Cardiolipin Biosynthesis CL(13:0/13:0/13:0/i-19:0) (SMP0303055)

Organism: Mus musculus
Category: Metabolite Pathway / Metabolic

Description
Cardiolipin (CL) is an important component of the inner mitochondrial membrane where it constitutes about 20% of the total lipid composition. It is essential for the optimal function of numerous enzymes that are involved in mitochondrial energy metabolism (Wikipedia). Cardiolipin biosynthesis occurs mainly in the mitochondria, but there also exists an alternative synthesis route for CDP-diacylglycerol that takes place in the endoplasmic reticulum. This second route may supplement this pathway. All membrane-localized enzymes are coloured dark green in the image. First, dihydroxyacetone phosphate (or glycerone phosphate) from glycolysis is used by the cytosolic enzyme glycerol-3-phosphate dehydrogenase [NAD(+)] to synthesize sn-glycerol 3-phosphate. Second, the mitochondrial outer membrane enzyme glycerol-3-phosphate acyltransferase esterifies an acyl-group to the sn-1 position of sn-glycerol 3-phosphate to form 1-acyl-sn-glycerol 3-phosphate (lysophosphatidic acid or LPA). Third, the enzyme 1-acyl-sn-glycerol-3-phosphate acyltransferase converts LPA into phosphatidic acid (PA or 1,2-diacyl-sn-glycerol 3-phosphate) by esterifying an acyl-group to the sn-2 position of the glycerol backbone. PA is then transferred to the inner mitochondrial membrane to continue cardiolipin synthesis. Fourth, magnesium-dependent phosphatidate cytidylyltransferase catalyzes the conversion of PA into CDP-diacylglycerol. Fifth, CDP-diacylglycerol--glycerol-3-phosphate 3-phosphatidyltransferase synthesizes phosphatidylglycerophosphate (PGP). Sixth, phosphatidylglycerophosphatase and protein-tyrosine phosphatase dephosphorylates PGP to form phosphatidylglycerol (PG). Last, cardiolipin synthase catalyzes the synthesis of cardiolipin by transferring a phosphatidyl group from a second CDP-diacylglycerol to PG. It requires a divalent metal cation cofactor.

Reactions among these elements
1. Dihydroxyacetone phosphate + NADH => Glycerol 3-phosphate + NAD; catalyst: Glycerol-3-phosphate dehydrogenase [NAD(+)], cytoplasmic (Gpd1)

Proteins
Glycerol-3-phosphate dehydrogenase [NAD(+)], cytoplasmic (Gpd1, P13707); Glycerol-3-phosphate dehydrogenase [NAD(+)], cytoplasmic (Gpd1, Q5DTS5); 1-Acyl-sn-glycerol-3-phosphate acyltransferase epsilon (Agpat5, Q9D1E8); 1-acyl-sn-glycerol-3-phosphate acyltransferase epsilon (Agpat5, Q8CGN6); Phosphatidate cytidylyltransferase 2 (Cds2, Q99L43); Phosphatidate cytidylyltransferase 2 (Cds2, Q6NSU1); CDP-diacylglycerol--glycerol-3-phosphate 3-phosphatidyltransferase, mitochondrial (Pgs1, Q8BHF7); CDP-diacylglycerol--glycerol-3-phosphate 3-phosphatidyltransferase, mitochondrial (Pgs1, Q8R4R7); Phosphatidylglycerophosphatase and protein-tyrosine phosphatase 1 (Ptpmt1, Q66GT5); Phosphatidylglycerophosphatase and protein-tyrosine phosphatase 1 (Ptpmt1, Q9D622); Glycerol-3-phosphate acyltransferase; Cardiolipin synthase

Genes in the diagram
Gpam, Crls1

Metabolites
Coenzyme A; Cytidine monophosphate; Cytidine triphosphate; Dihydroxyacetone phosphate; Glycerol 3-phosphate; Hydrogen Ion; NAD; NADH; PG(16:0/16:0); Phosphate; Pyrophosphate; Tridecanoyl-CoA; Water

References
PMID 3027100, PMID 3755721, PMID 3015943, PMID 1721057, PMID 16682971, PMID 16141072